One subsystem of blankName (saracardoso/Metabolic_Models), a genome-scale metabolic model of Homo sapiens: 106 reactions and 109 genes.

- O2 + phenylalanine + tetrahydrobiopterin → dihydrobiopterin + H2O + tyrosine in the cytosol. MAR03940 (EC 1.14.16.1), encoded by PAH. PMID 3298976, 4074362. KEGG R01795; MetaNetX MNXR102632, MNXR107174. Closed in the default model.
- O2 + tetrahydrobiopterin + tyrosine → dihydrobiopterin + H2O + L-dopa in the cytosol. MAR06728 (EC 1.14.16.2), encoded by TH. KEGG R01815; MetaNetX MNXR107188. Closed in the default model.
- L-dopa + SAM → 3-O-methyldopa + H+ + SAH in the cytosol. MAR06730 (EC 2.1.1.6), encoded by COMT or LRRC51 or TOMT. PMID 12075857. MetaNetX MNXR103612.
- H+ + L-dopa → CO2 + dopamine in the cytosol. MAR06731 (EC 4.1.1.28), encoded by DDC. Rhea 12273, 12272; KEGG R02080; MetaNetX MNXR107302.
- H2O + salsolinol ⇌ acetaldehyde + dopamine in the cytosol. MAR06734, no gene assigned. PMID 8891913, 10556560, 8891913, 10556560, 8891913, 10556560. MetaNetX MNXR103573.
- 3-methoxytyramine + acetaldehyde → H2O + N-methylsalsolinol in the cytosol. MAR06765, no gene assigned. PMID 8891913, 10556560, 8891913, 8891913, 10556560, 10556560. MetaNetX MNXR103579. Closed in the default model.
- ascorbate + dopamine + O2 → dehydroascorbic acid + H2O + noradrenaline in the cytosol. MAR06741 (EC 1.14.17.1), encoded by DBH. KEGG R02535; MetaNetX MNXR97750.
- noradrenaline + SAM → adrenaline + H+ + SAH in the cytosol. MAR06743 (EC 2.1.1.28), encoded by PNMT. KEGG R02533; MetaNetX MNXR107565.
- adrenaline + H2O + O2 → 3,4-dihydroxymandelaldehyde + H2O2 + methylamine in the cytosol. MAR06745 (EC 1.4.3.4), encoded by MAOB or MAOA. KEGG R02919; MetaNetX MNXR107825.
- 3,4-dihydroxymandelaldehyde + H2O + NAD+ → 3,4-dihydroxymandelate + 2 H+ + NADH in the cytosol. MAR06753 (EC 1.2.1.5), encoded by ALDH3B1 or ALDH3A1 or ALDH3B2 or ALDH1A3. PMID 10424772, 11958479, 3466164. KEGG R04882; MetaNetX MNXR109188, MNXR94840. Closed in the default model.
- 3,4-dihydroxymandelate + SAM → H+ + SAH + vanillylmandelate in the cytosol. MAR06755 (EC 2.1.1.6), encoded by COMT or LRRC51 or TOMT. KEGG R04887; MetaNetX MNXR109193. Closed in the default model.
- 3,4-dihydroxymandelaldehyde + H2O + NADP+ → 3,4-dihydroxymandelate + 2 H+ + NADPH in the cytosol. MAR06754 (EC 1.2.1.5), encoded by ALDH3B1 or ALDH3A1 or ALDH3B2 or ALDH1A3. PMID 11790142, 12604221. KEGG R04883; MetaNetX MNXR109189, MNXR94841.
- 3,4-dihydroxymandelaldehyde + H+ + NADH ⇌ 3,4-dihydroxyphenylethyleneglycol + NAD+ in the cytosol. MAR06756 (EC 1.1.1.1), encoded by ADHFE1 or ADH6 or ADH1A or ADH7 or ADH1B or ADH5 or ADH4 or ADH1C. Rhea 31150, 31147; KEGG R04880; MetaNetX MNXR94833.
- adrenaline + SAM → H+ + L-metanephrine + SAH in the cytosol. MAR06746 (EC 2.1.1.6), encoded by COMT or LRRC51 or TOMT. KEGG R02920; MetaNetX MNXR107826.
- H2O + L-metanephrine + O2 → 3-methoxy-4-hydroxyphenylglycolaldehyde + H2O2 + methylamine in the cytosol. MAR06747 (EC 1.4.3.4), encoded by MAOB or MAOA. KEGG R04894; MetaNetX MNXR109199. Closed in the default model.
- 3-methoxy-4-hydroxyphenylglycolaldehyde + H2O + NAD+ → 2 H+ + NADH + vanillylmandelate in the cytosol. MAR06748 (EC 1.2.1.5), encoded by ALDH3B1 or ALDH3A1 or ALDH3B2 or ALDH1A3. PMID 17379813, 18621017. KEGG R04891; MetaNetX MNXR109196, MNXR94928. Closed in the default model.
- 3-methoxy-4-hydroxyphenylglycolaldehyde + H2O + NADP+ → 2 H+ + NADPH + vanillylmandelate in the cytosol. MAR06749 (EC 1.2.1.5), encoded by ALDH3B1 or ALDH3A1 or ALDH3B2 or ALDH1A3. PMID 17379813, 18621017. KEGG R04892; MetaNetX MNXR109197, MNXR94929.
- noradrenaline + SAM → H+ + normetanephrine + SAH in the cytosol. MAR06750 (EC 2.1.1.6), encoded by COMT or LRRC51 or TOMT. KEGG R02534; MetaNetX MNXR104267.
- H2O + normetanephrine + O2 → 3-methoxy-4-hydroxyphenylglycolaldehyde + H+ + H2O2 + NH3 in the cytosol. MAR06751 (EC 1.4.3.4), encoded by MAOB or MAOA. KEGG R04893; MetaNetX MNXR101405, MNXR109198.
- H2O + noradrenaline + O2 → 3,4-dihydroxymandelaldehyde + H+ + H2O2 + NH3 in the cytosol. MAR06752 (EC 1.4.3.4), encoded by MAOB or MAOA. KEGG R02532; MetaNetX MNXR94988.
- dopamine + H2O + O2 → 3,4-dihydroxyphenylacetaldehyde + H+ + H2O2 + NH3 in the cytosol. MAR06758 (EC 1.4.3.4, 1.4.3.6, 1.4.3.21, 1.4.3.22), encoded by AOC1 or MAOB or AOC3 or AOC2 or MAOA. KEGG R04300; MetaNetX MNXR94989.
- 3,4-dihydroxyphenylacetaldehyde + H2O + NAD+ → 3,4-dihydroxyphenylacetate + 2 H+ + NADH in the cytosol. MAR06760 (EC 1.2.1.5), encoded by ALDH3B1 or ALDH3A1 or ALDH3B2 or ALDH1A3. KEGG R03300; MetaNetX MNXR94831. Closed in the default model.
- 3,4-dihydroxyphenylacetate + SAM → H+ + homovanillate + SAH in the cytosol. MAR06762 (EC 2.1.1.6), encoded by COMT or LRRC51 or TOMT. KEGG R03304; MetaNetX MNXR108084.
- 3,4-dihydroxyphenylacetaldehyde + H2O + NADP+ → 3,4-dihydroxyphenylacetate + 2 H+ + NADPH in the cytosol. MAR06761 (EC 1.2.1.5), encoded by ALDH3B1 or ALDH3A1 or ALDH3B2 or ALDH1A3. KEGG R03302; MetaNetX MNXR94839.
- dopamine + SAM → 3-methoxytyramine + H+ + SAH in the cytosol. MAR06763 (EC 2.1.1.6), encoded by COMT or LRRC51 or TOMT. KEGG R04301; MetaNetX MNXR97752.
- 3-methoxytyramine + H2O + O2 → 3-methoxy-4-hydroxyphenylacetaldehyde + H+ + H2O2 + NH3 in the cytosol. MAR06764 (EC 1.4.3.4), encoded by MAOB or MAOA. KEGG R04890; MetaNetX MNXR94931. Closed in the default model.
- 3-methoxy-4-hydroxyphenylacetaldehyde + H2O + NAD+ → 2 H+ + homovanillate + NADH in the cytosol. MAR06766 (EC 1.2.1.5), encoded by ALDH3B1 or ALDH3A1 or ALDH3B2 or ALDH1A3. PMID 17379813, 18621017. KEGG R04888; MetaNetX MNXR109194, MNXR94912. Closed in the default model.
- 3-methoxy-4-hydroxyphenylacetaldehyde + H2O + NADP+ → 2 H+ + homovanillate + NADPH in the cytosol. MAR06767 (EC 1.2.1.5), encoded by ALDH3B1 or ALDH3A1 or ALDH3B2 or ALDH1A3. PMID 1898068. KEGG R04889; MetaNetX MNXR105380, MNXR109195. Closed in the default model.
- dopamine + H2O2 → dopamine-O-quinone + 2 H2O in the cytosol. MAR06808 (EC 1.11.1.7), encoded by PRDX6 or EPX or PXDN or PXDNL or LPO. PMID 9164836. MetaNetX MNXR103787. Closed in the default model.
- dopamine-O-quinone + H2O2 → dopaminochrome + H+ + 2 H2O in the cytosol. MAR06813 (EC 1.11.1.7, 1.11.1.8, 1.11.2.2), encoded by MPO or TPO or PRDX6 or EPX or LPO. Closed in the default model.
- dopaminochrome + H+ + NADPH ⇌ leukoaminochrome + NADP+ in the cytosol. MAR06817 (EC 1.6.5.5), encoded by CRYZ. PMID 9164836. MetaNetX MNXR103695.
- 2 H+ + O2 + tyrosine → H2O + L-dopa in the cytosol. MAR06729 (EC 1.14.18.1), encoded by TYR. KEGG R00731; MetaNetX MNXR106657. Closed in the default model.
- AKG + tyrosine → 4-hydroxyphenylpyruvate + glutamate in the cytosol. MAR06768 (EC 2.6.1.1, 2.6.1.5, 2.6.1.57), encoded by GOT1 or GOT2 or TAT. PMID 15865, 3207426, 4396841, 7719646, 7999802. KEGG R00734; MetaNetX MNXR105000.
- 4-hydroxyphenylpyruvate + O2 → CO2 + homogentisate in the cytosol. MAR06772 (EC 1.13.11.27), encoded by HPD. PMID 2014797, 3037254, 4627454. Rhea 16190, 16189; KEGG R02521; MetaNetX MNXR94843. Closed in the default model.
- homogentisate + O2 → 4-maleylacetoacetate + H+ in the cytosol. MAR06774 (EC 1.13.11.5), encoded by HGD. PMID 7705358, 9244427. Rhea 15450, 15449; KEGG R02519; MetaNetX MNXR100628.
- 4-maleylacetoacetate → fumarylacetoacetate in the cytosol. MAR06776 (EC 5.2.1.2), encoded by GSTZ1. KEGG R03181; MetaNetX MNXR101325.
- fumarylacetoacetate + H2O → acetoacetate + fumarate + H+ in the cytosol. MAR06778 (EC 3.7.1.2), encoded by FAH. PMID 8364576. Rhea 10245, 10244; KEGG R01364; MetaNetX MNXR99706.
- 4-hydroxyphenylpyruvate + H+ + NADH → 4-hydroxyphenyllactate + NAD+ in the cytosol. MAR06782 (EC 1.1.1.222, 1.1.1.237), no gene assigned. KEGG R03336; MetaNetX MNXR94842.
- 4-hydroxyphenyllactate → 4-coumarate + H2O in the cytosol. MAR06783, no gene assigned. KEGG R08766; MetaNetX MNXR104661.
- 4-coumarate + ATP + CoA → 4-coumaroyl-CoA + AMP + PPi in the cytosol. MAR06784 (EC 6.2.1.12), no gene assigned. KEGG R01616; MetaNetX MNXR94998. Closed in the default model.
- 4-coumaroyl-CoA + CoA + H2O + NAD+ → 4-hydroxybenzoyl-CoA + acetyl-CoA + H+ + NADH in the cytosol. MAR06785, no gene assigned. KEGG R08767; MetaNetX MNXR95010. Closed in the default model.
- 4-hydroxybenzoyl-CoA + H2O → 4-hydroxybenzoate + CoA + H+ in the cytosol. MAR06786 (EC 3.1.2.23), no gene assigned. Rhea 11949, 11948; KEGG R01301; MetaNetX MNXR95011. Closed in the default model.
- 4-hydroxy-2-quinolinecarboxylic acid + glutamate + H2O ⇌ AKG + kynurenine in the cytosol. MAR04222 (EC 2.6.1.7), encoded by AADAT or KYAT3 or KYAT1. PMID 10756023, 10756023.
- 3-hydroxy-L-kynurenine + AKG → 4-(2-amino-3-hydroxyphenyl)-2,4-dioxobutanoate + glutamate in the cytosol. MAR04244 (EC 2.6.1.7), encoded by AADAT or KYAT3 or KYAT1. PMID 1017797. KEGG R04171; MetaNetX MNXR108708, MNXR94895. Closed in the default model.
- 4-(2-amino-3-hydroxyphenyl)-2,4-dioxobutanoate → H2O + xanthurenate in the cytosol. MAR04245, no gene assigned. PMID 18124509, 6027578. Rhea 65893, 65892; KEGG R03954; MetaNetX MNXR105360, MNXR108552. Closed in the default model.
- 3-hydroxy-L-kynurenine + AKG ⇌ glutamate + H2O + xanthurenate in the cytosol. MAR04246 (EC 2.6.1.7), encoded by AADAT or KYAT3 or KYAT1. PMID 10559215, 8908429.
- AKG + phenylalanine ⇌ glutamate + phenylpyruvate in the cytosol. MAR06725 (EC 2.6.1.1, 2.6.1.5, 2.6.1.57), encoded by GOT1 or GOT2 or TAT. KEGG R00694; MetaNetX MNXR102631.
- O2 + phenylpyruvate → 2-hydroxyphenylacetate + CO2 in the cytosol. MAR06726 (EC 1.13.11.27), encoded by HPD. KEGG R01372.
- 3-hydroxy-L-kynurenine + H2O + NADP+ ⇌ H+ + kynurenine + NADPH + O2 in the cytosol. MAR04220 (EC 1.14.13.9), encoded by KMO. Rhea 20548, 20545; KEGG R01960; MetaNetX MNXR100947.
- H2O + kynurenine → alanine + anthranilate + H+ in the cytosol. MAR04224 (EC 3.7.1.3), encoded by KYNU. PMID 12850267, 2243296, 2732805, 377059, 501446, 6027578, 6466295. KEGG R00987; MetaNetX MNXR100946.
- 2 H+ + kynurenine + UDP-glucuronate → 3-hydroxykynurenine-O-beta-D-glucoside + UDP in the cytosol. MAR06720, no gene assigned. Closed in the default model.
- 3-hydroxykynurenine-O-beta-D-glucoside + NADH → 4-(2-amino-3-hydroxyphenyl)-4-oxobutanoic acid-O-glucoside + NAD+ + NH3 in the cytosol. MAR06721 (EC 3.5.4.-), no gene assigned. PMID 10409626. MetaNetX MNXR103675. Closed in the default model.
- H2O + O2 + tyrosine → 4-hydroxyphenylpyruvate + H+ + H2O2 + NH3 in the cytosol. MAR06770 (EC 1.4.3.2), encoded by IL4I1. PMID 15865, 3207426, 4396841, 7719646, 7999802. KEGG R00729; MetaNetX MNXR104995. Closed in the default model.
- H+ + tyrosine → CO2 + tyramine in the cytosol. MAR06787 (EC 4.1.1.28), encoded by DDC. KEGG R00736; MetaNetX MNXR104990.
- H2O + O2 + tyramine → 4-hydroxyphenylacetaldehyde + H+ + H2O2 + NH3 in the cytosol. MAR06789 (EC 1.4.3.4, 1.4.3.21), encoded by AOC1 or MAOB or AOC3 or AOC2 or MAOA. KEGG R02382; MetaNetX MNXR104996.
- 4-hydroxyphenylacetaldehyde + H2O + NAD+ → 4-hydroxyphenylacetate + 2 H+ + NADH in the cytosol. MAR06790 (EC 1.2.1.5), encoded by ALDH3B1 or ALDH3A1 or ALDH3B2 or ALDH1A3. KEGG R02695; MetaNetX MNXR95004. Closed in the default model.
- 4-hydroxyphenylacetaldehyde + H2O + NADP+ → 4-hydroxyphenylacetate + 2 H+ + NADPH in the cytosol. MAR06791 (EC 1.2.1.5), encoded by ALDH3B1 or ALDH3A1 or ALDH3B2 or ALDH1A3. KEGG R02697; MetaNetX MNXR95016.
- O2 + tyrosine → H2O + L-dopaquinone in the cytosol. MAR06874 (EC 1.14.18.1), encoded by TYR. KEGG R02078; MetaNetX MNXR107301. Closed in the default model.
- 2-carboxy-2,3-dihydro-5,6-dihydroxyindole + L-dopaquinone → L-dopa + L-dopachrome in the cytosol. MAR06876, no gene assigned. PMID 11744399. KEGG R03672; MetaNetX MNXR108328. Closed in the default model.
- L-dopachrome → 5,6-dihydroxyindole-2-carboxylate in the cytosol. MAR06888 (EC 5.3.3.12), encoded by DCT. Rhea 13042, 13041; KEGG R03673; MetaNetX MNXR108329. Closed in the default model.
- O2 + tryptophan → L-formylkynurenine in the cytosol. MAR04214 (EC 1.13.11.11, 1.13.11.52), encoded by IDO1 or TDO2 or IDO2. PMID 10564724, 446865, 7514170. KEGG R00678; MetaNetX MNXR104944. Closed in the default model.
- H2O + L-formylkynurenine → formate + H+ + kynurenine in the cytosol. MAR04216 (EC 3.5.1.49, 3.5.1.9), encoded by AFMID. KEGG R01958; MetaNetX MNXR99596. Closed in the default model.
- H2O + L-formylkynurenine → alanine + formylanthranilate + H+ in the cytosol. MAR04218 (EC 3.7.1.3), encoded by KYNU. PMID 11354681, 162555, 17334708, 1772066. KEGG R03936; MetaNetX MNXR101060, MNXR108539. Closed in the default model.
- formylanthranilate + H2O → anthranilate + formate + H+ in the cytosol. MAR04219 (EC 3.5.1.9), encoded by AFMID. PMID 4140137, 4190298. KEGG R00988; MetaNetX MNXR105316, MNXR106774. Closed in the default model.
- 3-hydroxy-L-kynurenine + H2O → 3-hydroxyanthranilate + alanine in the cytosol. MAR04225 (EC 3.7.1.3), encoded by KYNU. KEGG R02668; MetaNetX MNXR100656.
- 2-amino-3-carboxymuconate semialdehyde + H+ → 2-aminomuconate semialdehyde + CO2 in the cytosol. MAR04231 (EC 4.1.1.45), encoded by ACMSD. PMID 12140278. KEGG R04323; MetaNetX MNXR102410.
- 2-aminomuconate semialdehyde ⇌ H+ + H2O + picolinic acid in the cytosol. MAR04232, no gene assigned. PMID 9291104. MetaNetX MNXR103449.
- 2-aminomuconate semialdehyde + H2O + NAD+ → 2-aminomuconate + 2 H+ + NADH in the cytosol. MAR04233 (EC 1.2.1.32), no gene assigned. KEGG R03889; MetaNetX MNXR95796. Closed in the default model.
- 2-aminomuconate + H2O + NADPH → 2-oxoadipate + NADP+ + NH3 in the cytosol. MAR04235 (EC 1.5.1.-), no gene assigned. KEGG R01938; MetaNetX MNXR95807. Closed in the default model.
- glutaryl-CoA + H+ + ubiquinone → CO2 + crotonyl-CoA + ubiquinol in the mitochondria. MAR04242 (EC 1.3.8.6), encoded by GCDH. PMID 3081514. KEGG R02487; MetaNetX MNXR100293.
- FAD + glutaryl-CoA + H+ → CO2 + crotonyl-CoA + FADH2 in the mitochondria. MAR04243 (EC 1.3.8.6), encoded by GCDH. KEGG R02487.
- H+ + tryptophan → CO2 + tryptamine in the cytosol. MAR06707 (EC 4.1.1.28), encoded by DDC. KEGG R00685; MetaNetX MNXR101250.
- H2O + O2 + tryptamine → H+ + H2O2 + indole-3-acetaldehyde + NH3 in the cytosol. MAR06713 (EC 1.4.3.4, 1.4.3.22), encoded by AOC1 or MAOB or MAOA. KEGG R02173; MetaNetX MNXR104952.
- H2O + indole-3-acetaldehyde + NAD+ → 2 H+ + indoleacetate + NADH in the cytosol. MAR06714 (EC 1.2.1.3), encoded by ALDH3A2 or ALDH2 or ALDH1B1 or ALDH9A1 or ALDH7A1. KEGG R02678; MetaNetX MNXR95744.
- 5-hydroxy-L-tryptophan + O2 → 5-hydroxy-N-formylkynurenine in the cytosol. MAR06716 (EC 1.13.11.52), encoded by IDO1 or IDO2. KEGG R02702; MetaNetX MNXR107677. Closed in the default model.
- 5-hydroxy-N-formylkynurenine + H2O → 5-hydroxykynurenine + formate + H+ in the cytosol. MAR06717 (EC 3.5.1.9), encoded by AFMID. KEGG R04911; MetaNetX MNXR109212. Closed in the default model.
- 5-hydroxykynurenine + H+ → 5-hydroxykynurenamine + CO2 in the cytosol. MAR06718 (EC 4.1.1.28), encoded by DDC. KEGG R04909; MetaNetX MNXR109210. Closed in the default model.
- 5-hydroxykynurenamine + O2 → 4,6-dihydroxyquinoline + H+ + H2O2 + NH3 in the cytosol. MAR06719 (EC 1.4.3.4), encoded by MAOB or MAOA. KEGG R04908; MetaNetX MNXR109209, MNXR95086. Closed in the default model.
- salsolinol + SAM → H+ + N-methylsalsolinol + SAH in the cytosol. MAR06736 (EC 2.1.1.6), encoded by COMT or LRRC51 or TOMT. PMID 10556560, 8891913, 10556560, 8891913, 10556560, 8891913, 10556560, 8891913. MetaNetX MNXR103578. Closed in the default model.
- H2O + salsolinol-1-carboxylate → dopamine + pyruvate in the cytosol. MAR06738, no gene assigned. PMID 10556560, 10556560, 8891914, 8891914, 8891914, 10556560. MetaNetX MNXR103574. Closed in the default model.
- salsolinol-1-carboxylate → 1,2-dehydrosalsolinol + CO2 + 2 H+ in the cytosol. MAR06740 (EC 4.1.1.28), encoded by DDC. PMID 10556560, 8891913, 10556560, 8891913, 10556560, 8891913, 10556560, 8891913. MetaNetX MNXR103576. Closed in the default model.
- 4,6,7-trihydroxy-1,2,3,4-tetrahydroisoquinoline + H2O → formaldehyde + noradrenaline in the cytosol. MAR06742, no gene assigned. PMID 8891913. MetaNetX MNXR103619. Closed in the default model.
- 6,7-dihydroxy-1,2,3,4-tetrahydroisoquinoline + H2O → dopamine + formaldehyde in the cytosol. MAR06807, no gene assigned. PMID 8891913. MetaNetX MNXR103617. Closed in the default model.
- 5-S-glutathionyl-dopamine → dopamine-O-quinone + GSH in the cytosol. MAR06811 (EC 2.5.1.18), encoded by MGST1 or GSTO2 or GSTP1 or MGST2 or GSTT2 or GSTZ1 or GSTT2B or GSTM1 or GSTM5 or GSTM3 or MGST3 or GSTO1 or HPGDS or GSTM4 or GSTA4 or GSTA3 or GSTA5 or GSTK1 or GSTM2 or GSTA1 or GSTA2. PMID 9164836, 10903891. MetaNetX MNXR103648. Closed in the default model.
- 3,5-diiodo-L-thyronine + NADPH → 3-monoiodo-L-thyronine + iodide + NADP+ in the endoplasmic reticulum. MAR06849 (EC 1.97.1.10), encoded by DIO2 or DIO1. Closed in the default model.
- 3,5-diiodo-L-thyronine + iodide + NADP+ → NADPH + triiodothyronine in the endoplasmic reticulum. MAR06841 (EC 1.97.1.10), encoded by DIO2 or DIO1. Closed in the default model.
- 2-carboxy-2,3-dihydro-5,6-dihydroxyindole + H+ → L-dopaquinone in the cytosol. MAR06875, no gene assigned. PMID 11744399. KEGG R02962; MetaNetX MNXR107855. Closed in the default model.
- 5-S-cysteinyldopa → cysteine + L-dopaquinone in the cytosol. MAR06877, no gene assigned. PMID 8931873, 8819121, 8819121, 8931873, 8819121, 8931873. KEGG R08848; MetaNetX MNXR112341. Closed in the default model.
- 5-S-glutathionyl-L-dopa → GSH + L-dopaquinone in the cytosol. MAR06883 (EC 2.5.1.18), encoded by MGST1 or GSTO2 or GSTP1 or MGST2 or GSTT2 or GSTZ1 or GSTT2B or GSTM1 or GSTM5 or GSTM3 or MGST3 or GSTO1 or HPGDS or GSTM4 or GSTA4 or GSTA3 or GSTA5 or GSTK1 or GSTM2 or GSTA1 or GSTA2. PMID 10903891, 10903891, 10903891, 10903891. MetaNetX MNXR103572. Closed in the default model.
- O2 + phenylalanine → 2-phenylacetamide + CO2 + H2O in the cytosol. MAR07628 (EC 1.11.1.7), encoded by PRDX6 or EPX or PXDN or PXDNL or LPO. KEGG R00690; MetaNetX MNXR106645.
- 2-phenylacetamide + H2O → H+ + NH3 + phenylacetate in the cytosol. MAR07756 (EC 3.5.1.4), encoded by FAAH2. KEGG R02540; MetaNetX MNXR95813.
- ATP + CoA + phenylacetate → AMP + phenylacetyl-CoA + PPi in the cytosol. MAR08794, no gene assigned. KEGG R02539; MetaNetX MNXR102315.
- glutamine + phenylacetyl-CoA → CoA + phenylacetylglutamine in the cytosol. MAR08795, no gene assigned. KEGG R02576; MetaNetX MNXR102611.
- glycine + phenylacetyl-CoA → CoA + H+ + phenylacetylglycine in the cytosol. MAR08796 (EC 2.3.1.13), encoded by GLYAT. Rhea 27851, 27850; KEGG R05841; MetaNetX MNXR102612. Closed in the default model.
- O2 + phenylalanine + tetrahydrobiopterin → 4alpha-hydroxytetrahydrobiopterin + tyrosine in the cytosol. MAR08539 (EC 1.14.16.1), encoded by PAH. KEGG R07211; MetaNetX MNXR102633. Closed in the default model.
- 3,3-diiodo-L-thyronine + iodide + NADP+ ⇌ NADPH + triiodothyronine in the cytosol. MAR06826 (EC 1.97.1.10, 1.97.1.11), encoded by DIO3 or DIO2 or DIO1.
- iodide + NADP+ + triiodothyronine ⇌ NADPH + thyroxine in the cytosol. MAR06854 (EC 1.97.1.10), encoded by DIO2 or DIO1. KEGG R03734; MetaNetX MNXR108382.
- 3,3-diiodo-L-thyronine + PAPS → 3,3-diiodo-L-thyronine-4-O-sulfate + H+ + PAP in the cytosol. MAR06829 (EC 2.8.2.-), encoded by NDST1 or UST or CHST10 or CHST8 or SULT4A1 or CHST5 or HS6ST1 or NDST4 or CHST4 or CHST7 or HS2ST1 or CHST9 or GAL3ST2 or NDST3 or NDST2 or HS6ST2 or SULT1B1 or CHST2 or GAL3ST3 or CHST6 or HS6ST3 or GAL3ST4 or SULT1C4 or SULT1C2. PMID 10199779, 9463486, 8767510, 11397879, 12039030. MetaNetX MNXR103478.
- 3,3-diiodo-L-thyronine-4-O-sulfate + H2O → 3,3-diiodo-L-thyronine + H+ + sulfate in the cytosol. MAR06831 (EC 3.1.6.2), encoded by STS. PMID 8767510, 2765556, 7263841, 11861502, 3988241. MetaNetX MNXR103477.
- 3,3-diiodo-L-thyronine + iodide + NADP+ ⇌ NADPH + reverse triiodthyronine in the cytosol. MAR06834 (EC 1.97.1.10), encoded by DIO2 or DIO1.
- PAPS + reverse triiodthyronine → 3,5,3-triiodothyronine-4-sulfate + H+ + PAP in the cytosol. MAR06838 (EC 2.8.2.-), encoded by SULT1B1 or SULT1C2. PMID 10199779, 9463486, 8767510, 11397879, 12039030. MetaNetX MNXR103478.
- 3,5,3-triiodothyronine-4-sulfate + H2O → H+ + reverse triiodthyronine + sulfate in the cytosol. MAR06839 (EC 3.1.6.2), encoded by STS. PMID 3988241, 8767510, 2765556, 7263841, 11861502.
- 3,5-diiodo-L-thyronine + PAPS → 3,5-diiodo-L-thyronine-4-O-sulfate + H+ + PAP in the cytosol. MAR06844 (EC 2.8.2.-), encoded by SULT1B1 or SULT1C2. PMID 10199779, 9463486, 8767510, 11397879, 12039030. MetaNetX MNXR103478.
- 3,5-diiodo-L-thyronine-4-O-sulfate + H2O → 3,5-diiodo-L-thyronine + H+ + sulfate in the cytosol. MAR06845 (EC 3.1.6.2), encoded by STS. PMID 3988241, 8767510, 2765556, 7263841, 11861502.
- 3-monoiodo-L-thyronine + PAPS → 3-monoiodo-L-thyronine-4-O-sulfate + H+ + PAP in the cytosol. MAR06850 (EC 2.8.2.-), encoded by SULT1B1 or SULT1C2. PMID 10199779, 9463486, 8767510, 11397879, 12039030. MetaNetX MNXR103478.
- 3-monoiodo-L-thyronine-4-O-sulfate + H2O → 3-monoiodo-L-thyronine + H+ + sulfate in the cytosol. MAR06851 (EC 3.1.6.2), encoded by STS. PMID 3988241, 8767510, 2765556, 7263841, 11861502. MetaNetX MNXR103480.

Subsystem: Phenylalanine, tyrosine and tryptophan biosynthesis